Acarbose and validamycin biosynthesis - Afipia carboxidovorans OM5 (Goettingen)
KEGG pathway ocg00525
Organism: Afipia carboxidovorans OM5 (Goettingen) (Prokaryotes > Bacteria > Alphaproteobacteria > Afipia)
Genes are placed on KEGG's reference pathway by orthology. The organism may not use every step.
Class: Metabolism > Biosynthesis of other secondary metabolites

Reactions:
  D-Glucose 1-phosphate => dTDP-glucose. dTTP + D-Glucose 1-phosphate <=> Diphosphate + dTDP-glucose (R02328, EC 2.7.7.24). Catalysed by glucose-1-phosphate thymidylyltransferase: rfbA (OCA5_c33920).
  dTDP-glucose => dTDP-4-oxo-6-deoxy-D-glucose. dTDP-glucose <=> dTDP-4-oxo-6-deoxy-D-glucose + H2O (R06513, EC 4.2.1.46). Catalysed by dTDP-glucose 4,6-dehydratase: rfbB (OCA5_c33900).
